One subsystem of Path2Models BMID000000141494, a genome-scale metabolic model of Geobacillus thermodenitrificans (strain NG80-2): 47 reactions and 102 genes.
The model assigns no subsystems; reactions are grouped by the KEGG pathway of their KEGG reaction, so a group may be only a fragment of its pathway. Arrows are two-way because the pipeline did not curate directions.

reaction | equation | compartment | EC | gene rule | PMID
D-fructose-1,6-bisphosphate D-glyceraldehyde-3-phosphate-lyase (glycerone-phosphate-forming) | D-fructofuranose 1,6-bisphosphate(4-) <-> D-glyceraldehyde 3-phosphate + glycerone phosphate | intracellular | 4.1.2.13 | GTNG_1805 or GTNG_3331 or MetaCyc_GIXT_1882_MONOMER or MetaCyc_GIXT_3424_MONOMER | -
D-glyceraldehyde-3-phosphate:NAD+ oxidoreductase (phosphorylating) | H(+) + NADH(2-) + 3-phosphonato-D-glyceroyl phosphate(4-) <-> D-glyceraldehyde 3-phosphate + NAD(+) + phosphate | intracellular | 1.2.1.12, 1.2.1.13, 1.2.1.59 | GTNG_2651 or GTNG_3007 or MetaCyc_GIXT_3102_MONOMER or MetaCyc_GIXT_2728_MONOMER | -
D-glyceraldehyde-3-phosphate aldose-ketose-isomerase | glycerone phosphate <-> D-glyceraldehyde 3-phosphate | intracellular | 5.3.1.1 | GTNG_3005 or MetaCyc_GIXT_3100_MONOMER | -
D-glyceraldehyde 3-phosphate:NADP+ oxidoreductase | H2O + NADP(+) + D-glyceraldehyde 3-phosphate <-> 2 H(+) + 3-phospho-D-glycerate + NADPH | intracellular | 1.2.1.9 | GTNG_2267 or MetaCyc_GIXT_2345_MONOMER or MetaCyc_GIXT_3102_MONOMER | -
2-Phospho-D-glycerate 2,3-phosphomutase | 3-phospho-D-glycerate <-> 2-phospho-D-glycerate | intracellular | 5.4.2.1, 5.4.2.4 | GTNG_1326 or GTNG_3004 or MetaCyc_GIXT_1398_MONOMER or MetaCyc_GIXT_3099_MONOMER | -
2-phospho-D-glycerate hydro-lyase (phosphoenolpyruvate-forming) | H2O + phosphoenolpyruvate <-> 2-phospho-D-glycerate | intracellular | 4.2.1.11 | GTNG_3003 or MetaCyc_GIXT_3098_MONOMER | -
ATP:3-phospho-D-glycerate 1-phosphotransferase | 3-phosphonato-D-glyceroyl phosphate(4-) + ADP <-> 3-phospho-D-glycerate + ATP | intracellular | 2.7.2.3 | GTNG_3006 or MetaCyc_GIXT_3101_MONOMER | -
D-glyceraldehyde-3-phosphate:ferredoxin oxidoreductase | 2 H(+) + 3-phospho-D-glycerate + 2 reduced ferredoxin <-> 2 oxidized ferredoxin + H2O + D-glyceraldehyde 3-phosphate | intracellular | 1.2.7.5, 1.2.7.6 | GTNG_2267 | -
D-glyceraldehyde-3-phosphate:NADP+ oxidoreductase (phosphorylating) | H(+) + 3-phosphonato-D-glyceroyl phosphate(4-) + NADPH <-> NADP(+) + D-glyceraldehyde 3-phosphate + phosphate | intracellular | 1.2.1.13, 1.2.1.59 | GTNG_2651 or GTNG_3007 or MetaCyc_GIXT_3102_MONOMER or MetaCyc_GIXT_2345_MONOMER | -
Acetaldehyde:NADP+ oxidoreductase | H2O + NADP(+) + acetaldehyde <-> 2 H(+) + acetate + NADPH | intracellular | 1.2.1.3, 1.2.1.4, 1.2.1.5 | GTNG_0293 or GTNG_0349 or GTNG_1271 or GTNG_1865 or GTNG_3117 or MetaCyc_GIXT_3250_MONOMER | -
Acetaldehyde:NAD+ oxidoreductase | H2O + acetaldehyde + NAD(+) <-> 2 H(+) + NADH(2-) + acetate | intracellular | 1.17.1.4, 1.2.1.18, 1.2.1.19, 1.2.1.21, 1.2.1.22, 1.2.1.24, 1.2.1.28, 1.2.1.3, 1.2.1.31, 1.2.1.32, 1.2.1.36, 1.2.1.39, 1.2.1.41, 1.2.1.46, 1.2.1.47, 1.2.1.48, 1.2.1.5, 1.2.1.69, 1.2.1.8, 1.5.1.12 | GTNG_0293 or GTNG_0349 or GTNG_1271 or GTNG_1865 or GTNG_3117 or MetaCyc_GIXT_342_MONOMER or MetaCyc_GIXT_397_MONOMER or MetaCyc_GIXT_1343_MONOMER or MetaCyc_GIXT_1903_MONOMER or MetaCyc_GIXT_1942_MONOMER or MetaCyc_GIXT_1975_MONOMER or MetaCyc_GIXT_2025_MONOMER or MetaCyc_GIXT_3213_MONOMER | -
Acetate:CoA ligase (AMP-forming) | diphosphate(3-) + AMP + acetyl-CoA(4-) <-> CoA + acetate + ATP | intracellular | 6.2.1.1 | GTNG_2686 or GTNG_2696 or GTNG_2711 or MetaCyc_GIXT_2773_MONOMER or MetaCyc_GIXT_1402_MONOMER or MetaCyc_GIXT_2788_MONOMER | -
Acetate:CoA ligase (ADP-forming) | CoA + acetate + ATP <-> acetyl-CoA(4-) + ADP + phosphate | intracellular | 6.2.1.13 | GTNG_2686 or GTNG_2696 or GTNG_2711 or MetaCyc_GIXT_2773_MONOMER | -
acetyl-CoA:enzyme N6-(dihydrolipoyl)lysine S-acetyltransferase | dihydrolipoylprotein + acetyl-CoA(4-) <-> CoA + [Dihydrolipoyllysine-residue acetyltransferase] S-acetyldihydrolipoyllysine | intracellular | 2.3.1.12 | GTNG_0619 or GTNG_0924 or GTNG_3139 or GTNG_0617 or GTNG_0618 or GTNG_0922 or GTNG_0923 or GTNG_0925 or GTNG_1911 or GTNG_1912 or GTNG_2308 or GTNG_3137 or GTNG_3138 or GTNG_1717 or GTNG_1718 | -
R03270 | H(+) + [Dihydrolipoyllysine-residue acetyltransferase] S-acetyldihydrolipoyllysine + Thiamine diphosphate <-> 2-Hydroxyethyl-ThPP + Enzyme N6-(lipoyl)lysine | intracellular | 1.2.4.1 | GTNG_0617 or GTNG_0618 or GTNG_0922 or GTNG_0923 or GTNG_1911 or GTNG_1912 or GTNG_3137 or GTNG_3138 or GTNG_0619 or GTNG_0924 or GTNG_0925 or GTNG_2308 or GTNG_3139 or GTNG_1717 or GTNG_1718 | -
pyruvate:thiamin diphosphate acetaldehydetransferase (decarboxylating) | H(+) + H(+) + pyruvate + Thiamine diphosphate <-> CO(2) + 2-Hydroxyethyl-ThPP | intracellular | 1.2.4.1, 2.2.1.6, 4.1.1.1 | GTNG_0617 or GTNG_0618 or GTNG_0922 or GTNG_0923 or GTNG_1911 or GTNG_1912 or GTNG_3137 or GTNG_3138 or GTNG_0348 or GTNG_1949 or GTNG_2589 or GTNG_2590 or GTNG_0619 or GTNG_0924 or GTNG_0925 or GTNG_2308 or GTNG_3139 or GTNG_1717 or GTNG_1718 or MetaCyc_GIXT_691_MONOMER or MetaCyc_GIXT_994_MONOMER or MetaCyc_GIXT_995_MONOMER or MetaCyc_GIXT_3235_MONOMER | -
ATP:oxaloacetate carboxy-lyase (transphosphorylating;phosphoenolpyruvate-forming) | CO(2) + ADP + phosphoenolpyruvate <-> ATP + oxaloacetate | intracellular | 4.1.1.49 | GTNG_2751 or MetaCyc_GIXT_2828_MONOMER | -
GTP:oxaloacetate carboxy-lyase (adding GTP;phosphoenolpyruvate-forming) | H(+) + oxaloacetate + GTP <-> CO(2) + GDP(2-) + phosphoenolpyruvate | intracellular | 4.1.1.32 | GTNG_2751 | -
pyruvate:ferredoxin 2-oxidoreductase (CoA-acetylating) | H(+) + CO(2) + reduced ferredoxin + acetyl-CoA(4-) <-> CoA + oxidized ferredoxin + pyruvate | intracellular | 1.2.7.-, 1.2.7.1 | GTNG_1717 or GTNG_1718 or GTNG_0617 or GTNG_0618 or GTNG_0619 or GTNG_0922 or GTNG_0923 or GTNG_0924 or GTNG_0925 or GTNG_1911 or GTNG_1912 or GTNG_2308 or GTNG_3137 or GTNG_3138 or GTNG_3139 or MetaCyc_GIXT_1225_MONOMER or MetaCyc_GIXT_1797_MONOMER or MetaCyc_GIXT_1798_MONOMER | -
(S)-Lactate:NAD+ oxidoreductase | H(+) + NADH(2-) + pyruvate <-> (S)-lactate + NAD(+) | intracellular | 1.1.1.27 | GTNG_0487 or MetaCyc_GIXT_535_MONOMER | -
ethanol:NAD+ oxidoreductase | H(+) + NADH(2-) + acetaldehyde <-> ethanol + NAD(+) | intracellular | 1.1.1.1, 1.1.1.6, 1.1.1.71, 1.1.1.78 | GTNG_1754 | -
Ethanol:NADP+ oxidoreductase | H(+) + NADPH + acetaldehyde <-> ethanol + NADP(+) | intracellular | 1.1.1.1, 1.1.1.184, 1.1.1.191, 1.1.1.2, 1.1.1.21, 1.1.1.215, 1.1.1.263, 1.1.1.265, 1.1.1.283, 1.1.1.71, 1.1.1.72, 1.1.1.79, 1.1.1.91 | GTNG_1754 | -
ethanol:cytochrome c oxidoreductase | 2 H(+) + 2 ferrocytochrome c + acetaldehyde <-> 2 ferricytochrome c + ethanol | intracellular | 1.1.2.8 | GTNG_1754 | -
ethanol:cytochrome c oxidoreductase | 2 H(+) + 2 a reduced cytochrome cL + acetaldehyde <-> ethanol + 2 Cytochrome cL | intracellular | 1.1.2.7 | GTNG_1754 | -
enzyme N6-(dihydrolipoyl)lysine:NAD+ oxidoreductase | H(+) + NADH(2-) + Enzyme N6-(lipoyl)lysine <-> dihydrolipoylprotein + NAD(+) | intracellular | 1.8.1.4 | GTNG_0925 or GTNG_2308 or GTNG_0885 or GTNG_0886 or GTNG_1155 or GTNG_1156 or GTNG_2305 or GTNG_2306 or GTNG_2307 or GTNG_0617 or GTNG_0618 or GTNG_0619 or GTNG_0922 or GTNG_0923 or GTNG_0924 or GTNG_1911 or GTNG_1912 or GTNG_3137 or GTNG_3138 or GTNG_3139 or GTNG_1717 or GTNG_1718 | -
ATP:pyruvate 2-O-phosphotransferase | pyruvate + ATP <-> H(+) + ADP + phosphoenolpyruvate | intracellular | 2.7.1.40 | GTNG_2663 or GTNG_2971 or GTNG_2143 or MetaCyc_GIXT_2740_MONOMER or MetaCyc_GIXT_3066_MONOMER | -
ITP:oxaloacetate carboxy-lyase (adding ITP; phosphoenolpyruvate-forming) | H(+) + CO(2) + phosphoenolpyruvate + IDP <-> ITP(3-) + oxaloacetate | intracellular | 4.1.1.32, 4.1.1.49 | GTNG_2751 | -
ATP:D-fructose-6-phosphate 1-phosphotransferase | H(+) + D-fructofuranose 1,6-bisphosphate(4-) + ADP <-> ATP + beta-D-fructofuranose 6-phosphate(2-) | intracellular | 2.7.1.11 | GTNG_2664 or GTNG_3328 or MetaCyc_GIXT_2741_MONOMER | -
D-Fructose-1,6-bisphosphate 1-phosphohydrolase | H2O + D-fructofuranose 1,6-bisphosphate(4-) <-> beta-D-fructofuranose 6-phosphate(2-) + phosphate | intracellular | 3.1.3.11 | GTNG_3328 or GTNG_2664 or MetaCyc_GIXT_3421_MONOMER | -
alpha-D-Glucose 6-phosphate ketol-isomerase | beta-D-fructofuranose 6-phosphate(2-) <-> alpha-D-glucose 6-phosphate(2-) | intracellular | 5.3.1.9 | GTNG_2877 or MetaCyc_GIXT_2972_MONOMER | -
Protein-N(pai)-phosphohistidine:sugar N(pai)-phosphotransferase | 2 H(+) + alpha-D-glucose 6-phosphate(2-) + Protein histidine <-> D-glucopyranose + Protein N(pi)-phospho-L-histidine | intracellular | 2.7.1.69 | GTNG_3378 | -
Protein-N(pai)-phosphohistidine:sugar N(pai)-phosphotransferase | 2 H(+) + arbutin 6-phosphate + Protein histidine <-> hydroquinone O-beta-D-glucopyranoside + Protein N(pi)-phospho-L-histidine | intracellular | 2.7.1.69 | GTNG_3378 | -
Protein-N(pai)-phosphohistidine:sugar N(pai)-phosphotransferase | 2 H(+) + salicin-6-phosphate + Protein histidine <-> salicin + Protein N(pi)-phospho-L-histidine | intracellular | 2.7.1.69 | GTNG_3378 | -
alpha-D-Glucose 1-phosphate 1,6-phosphomutase | alpha-D-glucose 6-phosphate(2-) <-> alpha-D-glucose 1-phosphate(2-) | intracellular | 5.4.2.10, 5.4.2.2, 5.4.2.5, 5.4.2.6, 5.4.2.8 | GTNG_0338 or GTNG_0513 or MetaCyc_GIXT_585_MONOMER | -
alpha-D-Glucose 6-phosphate ketol-isomerase | alpha-D-glucose 6-phosphate(2-) <-> beta-D-glucose 6-phosphate(2-) | intracellular | 5.1.3.15, 5.3.1.9 | GTNG_2877 | -
D-glucose-6-phosphate aldose-ketose-isomerase | beta-D-fructofuranose 6-phosphate(2-) <-> beta-D-glucose 6-phosphate(2-) | intracellular | 5.3.1.9 | GTNG_2877 or MetaCyc_GIXT_2972_MONOMER | -
ATP:beta-D-glucose 6-phosphotransferase | H(+) + beta-D-glucose 6-phosphate(2-) + ADP <-> beta-D-glucose + ATP | intracellular | 2.7.1.1, 2.7.1.2 | GTNG_2381 or MetaCyc_GIXT_2458_MONOMER | -
D-glucose 1-epimerase | beta-D-glucose <-> alpha-D-glucose | intracellular | 5.1.3.3 | GTNG_1777 | -
ATP:alpha-D-glucose 6-phosphotransferase | H(+) + alpha-D-glucose 6-phosphate(2-) + ADP <-> ATP + alpha-D-glucose | intracellular | 2.7.1.1, 2.7.1.2 | GTNG_2381 | -
alpha-D-Glucose 6-phosphate phosphohydrolase | H2O + alpha-D-glucose 6-phosphate(2-) <-> phosphate + alpha-D-glucose | intracellular | 3.1.3.9 | GTNG_2381 | -
Polyphosphate:D-glucose 6-phosphotransferase | an oligophosphate + alpha-D-glucose <-> an oligophosphate + alpha-D-glucose 6-phosphate(2-) | intracellular | 2.7.1.63 | GTNG_2381 | -
Polyphosphate:D-glucose 6-phosphotransferase | beta-D-glucose + an oligophosphate <-> an oligophosphate + beta-D-glucose 6-phosphate(2-) | intracellular | 2.7.1.63 | GTNG_2381 | -
Arbutin 6-phosphate glucohydrolase | H2O + arbutin 6-phosphate <-> hydroquinone + beta-D-glucose 6-phosphate(2-) | intracellular | 3.2.1.86 | GTNG_1747 or GTNG_2266 or GTNG_3133 or GTNG_3135 or MetaCyc_GIXT_1271_MONOMER or MetaCyc_GIXT_3229_MONOMER | -
Salicin 6-phosphate glucohydrolase | H2O + salicin-6-phosphate <-> salicyl alcohol + beta-D-glucose 6-phosphate(2-) | intracellular | 3.2.1.86 | GTNG_1747 or GTNG_2266 or GTNG_3133 or GTNG_3135 or MetaCyc_GIXT_1271_MONOMER or MetaCyc_GIXT_3229_MONOMER | -
ADP:D-glucose 6-phosphotransferase | H(+) + AMP + beta-D-glucose 6-phosphate(2-) <-> beta-D-glucose + ADP | intracellular | 2.7.1.147 | GTNG_2381 | -
ADP:D-glucose 6-phosphotransferase | H(+) + AMP + alpha-D-glucose 6-phosphate(2-) <-> ADP + alpha-D-glucose | intracellular | 2.7.1.147 | GTNG_2381 | -
ADP:D-fructose-6-phosphate 1-phosphotransferase | H(+) + AMP + D-fructofuranose 1,6-bisphosphate(4-) <-> ADP + beta-D-fructofuranose 6-phosphate(2-) | intracellular | 2.7.1.146 | GTNG_2664 or GTNG_3328 | -

Genes: GTNG_1805, GTNG_3331, MetaCyc_GIXT_1882_MONOMER, MetaCyc_GIXT_3424_MONOMER, GTNG_0293, GTNG_0349, GTNG_1271, GTNG_1865, GTNG_3117, MetaCyc_GIXT_342_MONOMER, MetaCyc_GIXT_397_MONOMER, MetaCyc_GIXT_1343_MONOMER, MetaCyc_GIXT_1903_MONOMER, MetaCyc_GIXT_1942_MONOMER, MetaCyc_GIXT_1975_MONOMER, MetaCyc_GIXT_2025_MONOMER, MetaCyc_GIXT_3213_MONOMER, GTNG_1754, GTNG_0617, GTNG_0618, GTNG_0922, GTNG_0923, GTNG_1911, GTNG_1912, GTNG_3137, GTNG_3138, GTNG_0348, GTNG_1949, GTNG_2589, GTNG_2590, GTNG_0619, GTNG_0924, GTNG_0925, GTNG_2308, GTNG_3139, GTNG_1717, GTNG_1718, MetaCyc_GIXT_691_MONOMER, MetaCyc_GIXT_994_MONOMER, MetaCyc_GIXT_995_MONOMER, MetaCyc_GIXT_3235_MONOMER, GTNG_0487, MetaCyc_GIXT_535_MONOMER, GTNG_2663, GTNG_2971, GTNG_2143, MetaCyc_GIXT_2740_MONOMER, MetaCyc_GIXT_3066_MONOMER, GTNG_3003, MetaCyc_GIXT_3098_MONOMER, GTNG_1326, GTNG_3004, MetaCyc_GIXT_1398_MONOMER, MetaCyc_GIXT_3099_MONOMER, GTNG_2651, GTNG_3007, MetaCyc_GIXT_3102_MONOMER, MetaCyc_GIXT_2728_MONOMER, GTNG_3005, MetaCyc_GIXT_3100_MONOMER, GTNG_2664, GTNG_3328, MetaCyc_GIXT_2741_MONOMER, MetaCyc_GIXT_3421_MONOMER, GTNG_3378, GTNG_2877, MetaCyc_GIXT_2972_MONOMER, GTNG_0338, GTNG_0513, MetaCyc_GIXT_585_MONOMER, GTNG_2381, MetaCyc_GIXT_2458_MONOMER, GTNG_1777, GTNG_0885, GTNG_0886, GTNG_1155, GTNG_1156, GTNG_2305, GTNG_2306, GTNG_2307, GTNG_3006, MetaCyc_GIXT_3101_MONOMER, GTNG_1747, GTNG_2266, GTNG_3133, GTNG_3135, MetaCyc_GIXT_1271_MONOMER, MetaCyc_GIXT_3229_MONOMER, GTNG_2751, MetaCyc_GIXT_2828_MONOMER, GTNG_2267, MetaCyc_GIXT_2345_MONOMER, MetaCyc_GIXT_1225_MONOMER, MetaCyc_GIXT_1797_MONOMER, MetaCyc_GIXT_1798_MONOMER, GTNG_2686, GTNG_2696, GTNG_2711, MetaCyc_GIXT_2773_MONOMER, MetaCyc_GIXT_1402_MONOMER, MetaCyc_GIXT_2788_MONOMER, MetaCyc_GIXT_3250_MONOMER

Subsystem: Glycolysis / Gluconeogenesis